KBase model GCF_000316625.1: Glycine, serine and threonine metabolism
Organism: Nostoc sp. PCC 7107
17 reactions and 23 genes.
The model file names no subsystems; reactions are grouped by the subsystem or pathway that their identifiers have in BiGG, VMH, KEGG or MetaCyc, so a group may be only a fragment of its pathway.

- ATP + L-Aspartate <=> ADP + 4-Phospho-L-aspartate in the cytosol. ATP:L-aspartate 4-phosphotransferase (EC 2.7.2.4), encoded by NOS7107_RS10005.
- NADPH + H+ + 4-Phospho-L-aspartate => NADP + Phosphate + L-Aspartate4-semialdehyde in the cytosol. L-Aspartate-4-semialdehyde:NADP+ oxidoreductase (phosphorylating) (EC 1.2.1.11), encoded by NOS7107_RS04150.
- NAD + L-Homoserine <=> NADH + H+ + L-Aspartate4-semialdehyde in the cytosol. L-Homoserine:NAD+ oxidoreductase (EC 1.1.1.3), encoded by NOS7107_RS04830 and NOS7107_RS06430 and NOS7107_RS08690.
- NADP + L-Homoserine <=> NADPH + H+ + L-Aspartate4-semialdehyde in the cytosol. L-Homoserine:NADP+ oxidoreductase (EC 1.1.1.3), encoded by NOS7107_RS08690 and NOS7107_RS06430 and NOS7107_RS04830.
- H2O + O2 + Aminoacetone => NH3 + H2O2 + 2-Oxopropanal in the cytosol. Aminoacetone:oxygen oxidoreductase(deaminating)(flavin-containing) (EC 1.4.3.21, 1.4.3.4), encoded by NOS7107_RS12160.
- ATP + L-Homoserine <=> ADP + H+ + O-Phospho-L-homoserine in the cytosol. ATP:L-homoserine O-phosphotransferase (EC 2.7.1.39), encoded by NOS7107_RS06930.
- H2O + O-Phospho-L-homoserine => Phosphate + L-Threonine in the cytosol. O-phospho-L-homoserine phosphate-lyase (adding water;L-threonine-forming) (EC 4.2.3.1, 4.2.99.2), encoded by NOS7107_RS00600 and NOS7107_RS16085.
- L-Threonine => NH3 + 2-Oxobutyrate in the cytosol. L-threonine ammonia-lyase (2-oxobutanoate-forming) (EC 4.3.1.19), encoded by NOS7107_RS20845 or NOS7107_RS06345.
- L-Threonine <=> Glycine + Acetaldehyde in the cytosol. L-threonine acetaldehyde-lyase (glycine-forming) (EC 4.1.2.5), encoded by NOS7107_RS06745.
- H2O + Glycine + 5-10-Methylenetetrahydrofolate <=> L-Serine + Tetrahydrofolate in the cytosol. 5,10-Methylenetetrahydrofolate:glycine hydroxymethyltransferase (EC 2.1.2.1), encoded by NOS7107_RS10045.
- Pyruvate + L-Serine <=> L-Alanine + Hydroxypyruvate in the cytosol. L-Serine:pyruvate aminotransferase (EC 2.6.1.51), encoded by NOS7107_RS23285.
- L-Serine + Indoleglycerol phosphate => H2O + L-Tryptophan + Glyceraldehyde3-phosphate in the cytosol. L-serine hydro-lyase [adding 1-C-(indol-3-yl)glycerol 3-phosphate; L-tryptophan and glyceraldehyde-3-phosphate-forming] (EC 4.2.1.20), encoded by NOS7107_RS25700 and NOS7107_RS20535.
- Tetrahydrofolate + S-Aminomethyldihydrolipoylprotein => NH3 + 5-10-Methylenetetrahydrofolate + Dihydrolipolprotein in the cytosol. S-aminomethyldihydrolipoylprotein:(6S)-tetrahydrofolate aminomethyltransferase (ammonia-forming) (EC 2.1.2.10), encoded by NOS7107_RS24130 and NOS7107_RS24135.
- NAD + Dihydrolipolprotein <=> NADH + H+ + Lipoylprotein in the cytosol. dihydrolipoylprotein:NAD+ oxidoreductase (EC 1.8.1.4), encoded by NOS7107_RS00895 or (NOS7107_RS24130 and NOS7107_RS24125) or NOS7107_RS24130.
- Glycine + H+ + Lipoylprotein => CO2 + S-Aminomethyldihydrolipoylprotein in the cytosol. glycine:lipoylprotein oxidoreductase (decarboxylating and acceptor-aminomethylating) (EC 1.4.4.2), encoded by NOS7107_RS24125.
- H2O + O2 + Glycine => NH3 + H2O2 + Glyoxalate in the cytosol. glycine:oxygen oxidoreductase (deaminating) (EC 1.4.3.19, 1.4.3.2, 1.4.3.3), encoded by NOS7107_RS06510.
- NAD + 3-Phosphoglycerate <=> NADH + H+ + 3-Phosphonooxypyruvate in the cytosol. 3-Phospho-D-glycerate:NAD+ 2-oxidoreductase (EC 1.1.1.95), encoded by NOS7107_RS04050 and NOS7107_RS10660.

Genes: NOS7107_RS00895, NOS7107_RS24130, NOS7107_RS24125, NOS7107_RS10005, NOS7107_RS10045, NOS7107_RS06510, NOS7107_RS12160, NOS7107_RS04830, NOS7107_RS06430, NOS7107_RS08690, NOS7107_RS04150, NOS7107_RS20845, NOS7107_RS06345, NOS7107_RS23285, NOS7107_RS06930, NOS7107_RS00600, NOS7107_RS16085, NOS7107_RS04050, NOS7107_RS10660, NOS7107_RS24135, NOS7107_RS06745, NOS7107_RS25700, NOS7107_RS20535